urea cycle in an organism or community that the file does not name
Subsystem of filtered-Reactions.tbl (DriesClose/Validation-PaRMMoSaHN), a genome-scale metabolic model of an organism or community that the file does not name. It holds 4 reactions and 5 genes.

reaction | equation | compartment | EC | gene rule | PMID
rxn00113_c0: Carbon-dioxide:ammonia ligase (ADP-forming,carbamate-phosphorylating) | H2O + CO2 + NH3 + 2 ATP -> Phosphate + 3 H+ + 2 ADP + Carbamoylphosphate | cytosol | 6.3.4.16, 2.7.2.5 | EGBHEG_23000 | -
rxn01019_c0: Carbamoyl-phosphate:L-ornithine carbamoyltransferase | Carbamoylphosphate + Ornithine -> Phosphate + H+ + Citrulline | cytosol | 2.1.3.3 | EGBHEG_03405 or EGBHEG_08755 | -
rxn01434_c0: L-Citrulline:L-aspartate ligase (AMP-forming) | ATP + L-Aspartate + Citrulline -> PPi + 2 H+ + AMP + L-Argininosuccinate | cytosol | 6.3.4.5 | EGBHEG_08785 | -
rxn00802_c0: 2-(Nomega-L-arginino)succinate arginine-lyase (fumarate-forming) | L-Argininosuccinate <-> Fumarate + L-Arginine | cytosol | 4.3.2.1 | EGBHEG_08780 | -

Genes: EGBHEG_23000, EGBHEG_08780, EGBHEG_03405, EGBHEG_08755, EGBHEG_08785